One subsystem of P1_A2 (Mvgnu/glyclact), a genome-scale metabolic model of an organism or community that the file does not name: 15 reactions and 21 genes.
The model file names no subsystems; reactions are grouped by the subsystem or pathway that their identifiers have in BiGG, VMH, KEGG or MetaCyc, so a group may be only a fragment of its pathway.

1. Murein polymerizing transglycosylase
   2 Undecaprenyl-diphospho-N-acetylmuramoyl-(N-acetylglucosamine)-L-ala-D-glu-meso-2,6-diaminopimeloyl-D-ala-D-ala [cytosol] => 2 H+ [cytosol] + Two linked disacharide pentapeptide murein units (uncrosslinked, middle of chain) [periplasm] + 2 Undecaprenyl diphosphate [cytosol]
   Genes: AJJDEDNH_01339 or AJJDEDNH_01777 or AJJDEDNH_02201 or AJJDEDNH_03921 or (AJJDEDNH_00458 and AJJDEDNH_01777) or (AJJDEDNH_00458 and AJJDEDNH_02201) or (AJJDEDNH_00458 and AJJDEDNH_03921) or (AJJDEDNH_00458 and AJJDEDNH_01718 and AJJDEDNH_01777) or (AJJDEDNH_00458 and AJJDEDNH_01718 and AJJDEDNH_02201) or (AJJDEDNH_00458 and AJJDEDNH_01718 and AJJDEDNH_03140) or (AJJDEDNH_00458 and AJJDEDNH_01718 and AJJDEDNH_03921)

2. Murein crosslinking transpeptidase 1A:(A2pm->D-ala) (periplasm)
   Two linked disacharide pentapeptide murein units (uncrosslinked, middle of chain) => D-Alanine + Two disacharide linked murein units, pentapeptide crosslinked tetrapeptide (A2pm->D-ala) (middle of chain)  (periplasm)
   Genes: AJJDEDNH_01340 or AJJDEDNH_01713 or AJJDEDNH_01777 or AJJDEDNH_02201 or AJJDEDNH_03667 or AJJDEDNH_03750 or (AJJDEDNH_01340 and AJJDEDNH_01713 and AJJDEDNH_01777) or (AJJDEDNH_01340 and AJJDEDNH_01713 and AJJDEDNH_02201)

3. Murein D,D-carboxypeptidase (murein5px4p) (periplasm), EC 3.4.16.4
   H2O + Two disacharide linked murein units, pentapeptide crosslinked tetrapeptide (A2pm->D-ala) (middle of chain) => D-Alanine + Two disacharide linked murein units, tetrapeptide corsslinked tetrapeptide (A2pm->D-ala) (middle of chain)  (periplasm)
   Genes: AJJDEDNH_00212 or AJJDEDNH_01059 or AJJDEDNH_01337 or AJJDEDNH_03115 or AJJDEDNH_03505

4. Murein L,D-carboxypeptidase (murein5px4p) (periplasm), EC 3.4.17.13
   H2O + Two disacharide linked murein units, pentapeptide crosslinked tetrapeptide (A2pm->D-ala) (middle of chain) => D-Alanyl-D-alanine + Two disacharide linked murein units, tripeptide crosslinked tetrapeptide (A2pm->D-ala) (middle of chain)  (periplasm)
   Genes: AJJDEDNH_00193 or AJJDEDNH_00328 or AJJDEDNH_00520 or AJJDEDNH_00811 or AJJDEDNH_03554

5. Murein crosslinking transpeptidase 1B:(A2pm->A2pm) (periplasm)
   Two linked disacharide pentapeptide murein units (uncrosslinked, middle of chain) => D-Alanyl-D-alanine + Two disacharide linked murein units, pentapeptide corsslinked tripeptide (A2pm->A2pm) (middle of chain)  (periplasm)
   Genes: AJJDEDNH_00328 or AJJDEDNH_00811 or AJJDEDNH_01777 or AJJDEDNH_02201

6. Murein L,D-carboxypeptidase (murein5px3p) (periplasm), EC 3.4.17.13
   H2O + Two disacharide linked murein units, pentapeptide corsslinked tripeptide (A2pm->A2pm) (middle of chain) => D-Alanyl-D-alanine + Two disacharide linked murein units, tripeptide crosslinked tripeptide (A2pm->A2pm) (middle of chain)  (periplasm)
   Genes: AJJDEDNH_00193 or AJJDEDNH_00328 or AJJDEDNH_00520 or AJJDEDNH_00811 or AJJDEDNH_03554

7. Murein D,D-carboxypeptidase (murein5p5p) (periplasm), EC 3.4.16.4
   H2O + Two linked disacharide pentapeptide murein units (uncrosslinked, middle of chain) => D-Alanine + Two linked disacharide pentapeptide and tetrapeptide murein units (uncrosslinked, middle of chain)  (periplasm)
   Genes: AJJDEDNH_00212 or AJJDEDNH_01059 or AJJDEDNH_01337 or AJJDEDNH_03115 or AJJDEDNH_03505

8. Murein D,D-carboxypeptidase (murein5p4p) (periplasm), EC 3.4.16.4
   H2O + Two linked disacharide pentapeptide and tetrapeptide murein units (uncrosslinked, middle of chain) => D-Alanine + Two linked disacharide tetrapeptide murein units (uncrosslinked, middle of chain)  (periplasm)
   Genes: AJJDEDNH_00212 or AJJDEDNH_01059 or AJJDEDNH_01337 or AJJDEDNH_03115 or AJJDEDNH_03505

9. Murein L,D-carboxypeptidase (murein4p4p) (periplasm), EC 3.4.17.13
   H2O + Two linked disacharide tetrapeptide murein units (uncrosslinked, middle of chain) => D-Alanine + Two linked disacharide tetrapeptide and tripeptide murein units (uncrosslinked, middle of chain)  (periplasm)
   Genes: AJJDEDNH_00193 or AJJDEDNH_00328 or AJJDEDNH_00520 or AJJDEDNH_00811 or AJJDEDNH_03554

10. Murein L,D-carboxypeptidase (murein4p3p) (periplasm), EC 3.4.17.13
   H2O + Two linked disacharide tetrapeptide and tripeptide murein units (uncrosslinked, middle of chain) => D-Alanine + Two linked disacharide tripeptide murein units (uncrosslinked, middle of chain)  (periplasm)
   Genes: AJJDEDNH_00193 or AJJDEDNH_00328 or AJJDEDNH_00520 or AJJDEDNH_00811 or AJJDEDNH_03554

11. Murein L,D-carboxypeptidase (murein5p5p) (periplasm), EC 3.4.17.13
   H2O + Two linked disacharide pentapeptide murein units (uncrosslinked, middle of chain) => D-Alanyl-D-alanine + Two linked disacharide pentapeptide and tripeptide murein units (uncrosslinked, middle of chain)  (periplasm)
   Genes: AJJDEDNH_00193 or AJJDEDNH_00328 or AJJDEDNH_00520 or AJJDEDNH_00811 or AJJDEDNH_03554

12. Murein D,D-carboxypeptidase (murein5p3p) (periplasm), EC 3.4.16.4
   H2O + Two linked disacharide pentapeptide and tripeptide murein units (uncrosslinked, middle of chain) => D-Alanine + Two linked disacharide tetrapeptide and tripeptide murein units (uncrosslinked, middle of chain)  (periplasm)
   Genes: AJJDEDNH_00212 or AJJDEDNH_01059 or AJJDEDNH_01337 or AJJDEDNH_03115 or AJJDEDNH_03505

13. Murein polymerizing transglycosylase 2 (three linked units)
   Two linked disacharide pentapeptide murein units (uncrosslinked, middle of chain) [periplasm] + Undecaprenyl-diphospho-N-acetylmuramoyl-(N-acetylglucosamine)-L-ala-D-glu-meso-2,6-diaminopimeloyl-D-ala-D-ala [cytosol] => H+ [cytosol] + Three linked disacharide pentapeptide murein units (uncrosslinked, middle of chain) [periplasm] + Undecaprenyl diphosphate [cytosol]
   Genes: AJJDEDNH_01339 or AJJDEDNH_01777 or AJJDEDNH_02201 or AJJDEDNH_03921 or (AJJDEDNH_00458 and AJJDEDNH_01777) or (AJJDEDNH_00458 and AJJDEDNH_02201) or (AJJDEDNH_00458 and AJJDEDNH_03921) or (AJJDEDNH_00458 and AJJDEDNH_01718 and AJJDEDNH_01777) or (AJJDEDNH_00458 and AJJDEDNH_01718 and AJJDEDNH_02201) or (AJJDEDNH_00458 and AJJDEDNH_01718 and AJJDEDNH_03140) or (AJJDEDNH_00458 and AJJDEDNH_01718 and AJJDEDNH_03921)

14. Murein crosslinking transpeptidase 1A:(A2pm->D-ala) (periplasm)
   Three linked disacharide pentapeptide murein units (uncrosslinked, middle of chain) => 2 D-Alanine + Three disacharide linked murein units (pentapeptide crosslinked tetrapeptide (A2pm->D-ala) tetrapeptide corsslinked tetrapeptide (A2pm->D-ala)) (middle of chain)  (periplasm)
   Genes: AJJDEDNH_01340 or AJJDEDNH_01713 or AJJDEDNH_01777 or AJJDEDNH_02201 or AJJDEDNH_03667 or AJJDEDNH_03750 or (AJJDEDNH_01340 and AJJDEDNH_01713 and AJJDEDNH_01777) or (AJJDEDNH_01340 and AJJDEDNH_01713 and AJJDEDNH_02201)

15. Murein D,D-carboxypeptidase (murein5px4px4p) (periplasm), EC 3.4.16.4
   H2O + Three disacharide linked murein units (pentapeptide crosslinked tetrapeptide (A2pm->D-ala) tetrapeptide corsslinked tetrapeptide (A2pm->D-ala)) (middle of chain) => D-Alanine + Three disacharide linked murein units (tetrapeptide crosslinked tetrapeptide (A2pm->D-ala) & tetrapeptide corsslinked tetrapeptide (A2pm->D-ala)) (middle of chain)  (periplasm)
   Genes: AJJDEDNH_00212 or AJJDEDNH_01059 or AJJDEDNH_01337 or AJJDEDNH_03115 or AJJDEDNH_03505

Subsystem: Murein Biosynthesis